One subsystem of Path2Models BMID000000141748, a genome-scale metabolic model of Microbacterium testaceum (strain StLB037): 24 reactions and 26 genes.
The model assigns no subsystems; reactions are grouped by the KEGG pathway of their KEGG reaction, so a group may be only a fragment of its pathway. Arrows are two-way because the pipeline did not curate directions.

- alpha-D-glucose 6-phosphate(2-) <-> alpha-D-glucose 1-phosphate(2-) in the intracellular. alpha-D-Glucose 1-phosphate 1,6-phosphomutase (EC 5.4.2.10, 5.4.2.2, 5.4.2.5, 5.4.2.6, 5.4.2.8), encoded by MTES_2101 or MetaCyc_GJFH_904_MONOMER. KEGG R00959.
- H(+) + diphosphate(3-) + UDP-D-glucose(2-) <-> H(+) + UTP (3-) + alpha-D-glucose 1-phosphate(2-) in the intracellular. UTP:alpha-D-glucose-1-phosphate uridylyltransferase (EC 2.7.7.9), encoded by MTES_2805 or MetaCyc_GJFH_4210_MONOMER. KEGG R00289.
- alpha-D-galactose 1-phosphate(2-) + UDP-D-glucose(2-) <-> alpha-D-glucose 1-phosphate(2-) + UDP-alpha-D-galactose in the intracellular. UDP-glucose:alpha-D-galactose-1-phosphate uridylyltransferase (EC 2.7.7.12), encoded by MTES_2069 or MetaCyc_GJFH_4883_MONOMER. KEGG R00955.
- UDP-D-glucose(2-) <-> UDP-alpha-D-galactose in the intracellular. UDP-glucose 4-epimerase (EC 5.1.3.2), encoded by MTES_0564 or MTES_2648 or MetaCyc_GJFH_854_MONOMER. KEGG R00291.
- H(+) + diphosphate(3-) + UDP-alpha-D-galactose <-> H(+) + UTP (3-) + alpha-D-galactose 1-phosphate(2-) in the intracellular. UTP:alpha-D-galactose-1-phosphate uridylyltransferase (EC 2.7.7.10), encoded by MTES_2069 or MetaCyc_GJFH_4210_MONOMER or MetaCyc_GJFH_4883_MONOMER. KEGG R00502.
- H(+) + alpha-D-galactose 1-phosphate(2-) + ADP <-> ATP + D-galactopyranose in the intracellular. ATP:D-galactose 1-phosphotransferase (EC 2.7.1.6), encoded by MTES_2068. KEGG R01092.
- raffinose + D-galactopyranose <-> stachyose + H2O in the intracellular. R03634 (EC 3.2.1.22), encoded by MTES_1350 or MTES_2021 or MTES_2077 or MTES_2872. KEGG R03634, R06152.
- stachyose + H2O <-> beta-D-fructofuranose + manninotriose in the intracellular. Stachyose fructohydrolase (EC 3.2.1.26), encoded by MTES_1209 or MTES_2163. KEGG R03635, R06101.
- melibiose + D-galactopyranose <-> manninotriose + H2O in the intracellular. R05549 (EC 3.2.1.22), encoded by MTES_1350 or MTES_2021 or MTES_2077 or MTES_2872. KEGG R05549, R06096.
- sucrose + H2O <-> beta-D-fructofuranose + D-glucopyranose in the intracellular. sucrose glucohydrolase (EC 3.2.1.10, 3.2.1.20, 3.2.1.26, 3.2.1.48), encoded by MTES_1344 or MTES_2158. KEGG R00801, R06087.
- H2O + raffinose <-> melibiose + beta-D-fructofuranose in the intracellular. Raffinose fructohydrolase (EC 3.2.1.26), encoded by MTES_1209 or MTES_2163. KEGG R02410, R06100.
- melibiose + H2O <-> D-glucopyranose + D-galactopyranose in the intracellular. melibiose galactohydrolase (EC 3.2.1.20, 3.2.1.22), encoded by MTES_1350 or MTES_2021 or MTES_2077 or MTES_2872. KEGG R01101, R06091.
- H2O + raffinose <-> sucrose + D-galactopyranose in the intracellular. Raffinose galactohydrolase (EC 3.2.1.22), encoded by MTES_1350 or MTES_2021 or MTES_2077 or MTES_2872. KEGG R01103, R06070.
- H2O + 3-beta-D-galactosyl-sn-glycerol <-> alditol + D-galactopyranose in the intracellular. Galactosylglycerol galactohydrolase (EC 3.2.1.22), encoded by MTES_1350 or MTES_2021 or MTES_2077 or MTES_2872. KEGG R01104.
- H2O + Epimelibiose <-> D-mannopyranose + D-galactopyranose in the intracellular. Epimelibiose galactohydrolase (EC 3.2.1.22), encoded by MTES_1350 or MTES_2021 or MTES_2077 or MTES_2872. KEGG R01329, R06142.
- H2O + 1-O-β-D-glucopyranosyl-D-mannitol <-> D-glucitol + D-galactopyranose in the intracellular. Melibiitol galactohydrolase (EC 3.2.1.22), encoded by MTES_1350 or MTES_2021 or MTES_2077 or MTES_2872. KEGG R02926.
- H2O + alpha-D-galactosyl-(1->3)-1D-myo-inositol <-> myo-inositol + D-galactopyranose in the intracellular. 3-O-alpha-D-Galactosyl-1D-myo-inositol galactohydrolase (EC 3.2.1.22), encoded by MTES_1350 or MTES_2021 or MTES_2077 or MTES_2872. KEGG R01194, R06093.
- H2O + galactan <-> galactan + D-galactopyranose in the intracellular. Galactan galactohydrolase (EC 3.2.1.23), encoded by MTES_2074 or MTES_2079 or MTES_2936. KEGG R01105, R06202.
- 2 H(+) + D-tagatose 1,6-bisphosphate + UDP <-> UTP (3-) + D-tagatofuranose 6-phosphate(2-) in the intracellular. UTP:D-Tagatose 6-phosphate 1-phosphotransferase (EC 2.7.1.11), encoded by MTES_0357. KEGG R03238.
- H(+) + D-tagatose 1,6-bisphosphate + ADP <-> ATP + D-tagatofuranose 6-phosphate(2-) in the intracellular. ATP:D-tagatose-6-phosphate 1-phosphotransferase (EC 2.7.1.11, 2.7.1.144, 2.7.1.145, 2.7.1.56), encoded by MTES_0357. KEGG R03236.
- 2 H(+) + D-tagatose 1,6-bisphosphate + CDP <-> CTP(3-) + D-tagatofuranose 6-phosphate(2-) in the intracellular. CTP:D-Tagatose 6-phosphate 1-phosphotransferase (EC 2.7.1.11), encoded by MTES_0357. KEGG R03237.
- 2 H(+) + D-tagatose 1,6-bisphosphate + IDP <-> ITP(3-) + D-tagatofuranose 6-phosphate(2-) in the intracellular. ITP:D-Tagatose 6-phosphate 1-phosphotransferase (EC 2.7.1.11), encoded by MTES_0357. KEGG R03239.
- H(+) + alpha-D-glucose 6-phosphate(2-) + ADP <-> ATP + alpha-D-glucose in the intracellular. ATP:alpha-D-glucose 6-phosphotransferase (EC 2.7.1.1, 2.7.1.2), encoded by MTES_0119 or MTES_1436 or MTES_2602 or MTES_3444. KEGG R01786.
- H2O + alpha-D-glucose 6-phosphate(2-) <-> phosphate + alpha-D-glucose in the intracellular. alpha-D-Glucose 6-phosphate phosphohydrolase (EC 3.1.3.9), encoded by MTES_0119 or MTES_1436 or MTES_2602 or MTES_3444. KEGG R01788.

Subsystem: Galactose metabolism